Aromatic Compound degradation in an organism or community that the file does not name
Subsystem of B3R10 (sirno/niche_expansion_data), a genome-scale metabolic model of an organism or community that the file does not name. It holds 5 reactions and 2 genes.
The model file names no subsystems; reactions are grouped by the subsystem or pathway that their identifiers have in BiGG, VMH, KEGG or MetaCyc, so a group may be only a fragment of its pathway.

- CoA + 4 H+ + O-Succinylbenzoyl-CoA <-> Succinyl-CoA + Benzoyl-CoA in the cytosol. Benzoylsuccinyl-CoA thiolase, no gene assigned.
- 4 H+ + Succinyl-CoA + Benzoate <-> Succinate + Benzoyl-CoA in the cytosol. Succinyl:benzoate CoA transferase, no gene assigned.
- 4-Hydroxybenzoate + Succinyl-CoA <-> Succinate + 4 hydroxybenoyl CoA in the cytosol. Succinyl:4-hydroxybenzoate CoA transferase, no gene assigned.
- 6 H+ + 4 hydroxybenoyl CoA + Ferredoxin (reduced form 4:2) -> H2O + Benzoyl-CoA + Ferredoxin (oxidized form 4:2) in the cytosol. 4-hydroxybenzoylCoA reducatse, encoded by SEED_fig_6666666_304745_peg_3381 and SEED_fig_6666666_304745_peg_3382.
- H2O + P-Cresol + 2 Periplasmic cytochromes c type oxidized -> 2 H+ + 4-Hydroxy-benzyl alcohol + 2 Periplasmic cytochromes c type - reduced in the periplasm. P-cresol methylhydroxylase (membrane bound, enzyme), no gene assigned.